De Novo Triacylglycerol Biosynthesis TG(21:0/a-17:0/i-19:0) (SMP0035600, PW036502)

Organism: Homo sapiens
Category: Metabolite Pathway / Metabolic

Reactions and transport:
1. NADH + Dihydroxyacetone phosphate + Hydrogen Ion => NAD + Glycerol 3-phosphate; catalysed by Glycerol-3-phosphate dehydrogenase [NAD(+)], cytoplasmic (GPD1)
2. Heneicosanoyl-CoA + Glycerol 3-phosphate => Coenzyme A + LPA(21:0/0:0); catalysed by Glycerol-3-phosphate acyltransferase 1, mitochondrial (GPAM)
3. Anteisoheptadecanoyl-CoA + LPA(21:0/0:0) => Coenzyme A + PA(21:0/a-17:0); catalysed by 1-acyl-sn-glycerol-3-phosphate acyltransferase alpha (AGPAT1)
4. Water + PA(21:0/a-17:0) => DG(21:0/a-17:0/0:0) + Phosphate; catalysed by Phosphatidate phosphatase LPIN1 (LPIN1)
5. DG(21:0/a-17:0/0:0) + Isononadecanoyl-CoA => Coenzyme A + TG(21:0/a-17:0/i-19:0); catalysed by Diacylglycerol O-acyltransferase 1 (DGAT1)

Linked pathways:
Glycolysis via Dihydroxyacetone phosphate

Proteins:
Glycerol-3-phosphate acyltransferase 1, mitochondrial (GPAM, Q9HCL2); Glycerol-3-phosphate dehydrogenase [NAD(+)], cytoplasmic (GPD1, P21695); 1-acyl-sn-glycerol-3-phosphate acyltransferase alpha (AGPAT1, Q99943); Diacylglycerol O-acyltransferase 1 (DGAT1, O75907); Phosphatidate phosphatase LPIN1 (LPIN1, Q14693)

Metabolites:
Anteisoheptadecanoyl-CoA; Coenzyme A; DG(21:0/a-17:0/0:0); Dihydroxyacetone phosphate; Glycerol 3-phosphate; Heneicosanoyl-CoA; Hydrogen Ion; Isononadecanoyl-CoA; LPA(21:0/0:0); NAD; NADH; PA(21:0/a-17:0); Phosphate; TG(21:0/a-17:0/i-19:0); Water

Description:
A triglyceride (TG, triacylglycerol, TAG, or triacylglyceride) is an ester derived from glycerol and three fatty acids. Triglycerides are the main constituents of body fat in humans and other animals, as well as vegetable fat. They are also present in the blood to enable the bidirectional transference of adipose fat and blood glucose from the liver, and are a major component of human skin oils. (Wikipedia) De novo biosynthesis of triglycerides is also known as the phosphatidic acid pathway, and it is mainly associated with the liver and adipose tissue. All membrane-localized enzymes are coloured dark green in the image. First, dihydroxyacetone phosphate (or glycerone phosphate) from glycolysis is used by the cytosolic enzyme glycerol-3-phosphate dehydrogenase [NAD(+)] to synthesize sn-glycerol 3-phosphate. Second, the mitochondrial outer membrane enzyme glycerol-3-phosphate acyltransferase esterifies an acyl-group to the sn-1 position of sn-glycerol 3-phosphate to form 1-acyl-sn-glycerol 3-phosphate (lysophosphatidic acid or LPA). The next three steps are localized to the endoplasmic reticulum membrane. The enzyme 1-acyl-sn-glycerol-3-phosphate acyltransferase converts LPA into phosphatidic acid (1,2-diacyl-sn-glycerol 3-phosphate) by esterifying an acyl-group to the sn-2 position of the glycerol backbone. Next, magnesium-dependent phosphatidate phosphatase catalyzes the conversion of phosphatidic acid into diacylglycerol. Last, the enzyme diacylglycerol O-acyltransferase synthesizes triacylglycerol from diacylglycerol and a fatty acyl-CoA.

References:
PMID 18238778, PMID 21873652, PMID 16214399, PMID 8944226, PMID 24549054, PMID 7772607, PMID 14702039, PMID 17974005